# Cardiolipin Biosynthesis CL(14:1(9Z)/15:0/15:1(9Z)/22:0) (PW010756)

Organism: Saccharomyces cerevisiae S288C
Source: YMDB

## Reactions of these enzymes among the pathway's metabolites
1. PA(14:1(9Z)/15:0) + Hydrogen Ion + Cytidine triphosphate => Pyrophosphate + CDP-DG(14:1(9Z)/15:0); enzyme: Phosphatidate cytidylyltransferase (CDS1), Phosphatidate cytidylyltransferase, mitochondrial (TAM41)
2. CDP-DG(14:1(9Z)/15:0) + Glycerol 3-phosphate => PGP(16:0/16:0) + Hydrogen Ion + Cytidine monophosphate; enzyme: CDP-diacylglycerol--glycerol-3-phosphate 3-phosphatidyltransferase (PGS1)
3. PGP(16:0/16:0) + water => phosphate + PG(16:0/16:0); enzyme: Phosphatidylglycerophosphatase GEP4, mitochondrial (GEP4)
4. PG(16:0/16:0) + CDP-DG(15:1(9Z)/22:0) => Cytidine monophosphate + Hydrogen Ion + CL(14:1(9Z)/15:0/15:1(9Z)/22:0); enzyme: Cardiolipin synthase (CRD1)
5. CL(14:1(9Z)/15:0/15:1(9Z)/22:0) => 1-MLCL(0:0/14:1(9Z)/15:0/15:1(9Z)); enzyme: Cld1p (N1P9W4)
6. 2-MLCL(14:1(9Z)/15:0/15:1(9Z)/0:0) => CL(14:1(9Z)/15:0/15:1(9Z)/22:0); enzyme: Taz1p (N1NWI7)

## Proteins
Probable 1-acyl-sn-glycerol-3-phosphate acyltransferase (SLC1, YDL052C, P33333); Glycerol-3-phosphate O-acyltransferase 1 (GPT1, YBL011W, P32784); Glycerol-3-phosphate O-acyltransferase 2 (GPT2, YKR067W, P36148); Lysophospholipid acyltransferase (ALE1, YOR175C, Q08548); CDP-diacylglycerol--glycerol-3-phosphate 3-phosphatidyltransferase (PGS1, YCL004W, P25578); Phosphatidate cytidylyltransferase (CDS1, YBR029C, P38221); Cardiolipin synthase (CRD1, YDL142C, Q07560); Lipase 5 (TGL5, YOR081C, Q12043); Lipase 4 (TGL4, YKR089C, P36165); Phosphatidylglycerophosphatase GEP4, mitochondrial (GEP4, YHR100C, P38812); Taz1p (N1NWI7); Cld1p (N1P9W4); Mitochondrial distribution and morphology protein 35 (MDM35, YKL053C-A, O60200); Mitochondrial distribution and morphology protein 10 (MDM10, YAL010C, P18409); Maintenance of mitochondrial morphology protein 1 (MMM1, YLL006W, P41800); Mitochondrial distribution and morphology protein 34 (MDM34, YGL219C, P53083); Phosphatidate cytidylyltransferase, mitochondrial (TAM41, YGR046W, P53230); Protein UPS1, mitochondrial (UPS1, YLR193C, Q05776); Lysophosphatidic acid:oleoyl-CoA acyltransferase 1 (LOA1, YPR139C, Q06508); Mitochondrial distribution and morphology protein 12 (MDM12, YOL009C, Q92328)

## Metabolites
Coenzyme A; Glycerol 3-phosphate; Pyrophosphate; LPA(16:0/0:0); Cytidine triphosphate; Palmityl-CoA; Dihydroxyacetone phosphate; Cytidine monophosphate; NADPH; NADP; hexadec-2-enoyl-CoA; palmitoyl-CoA; hydron; water; phosphate; PA(16:0/16:1(9Z)); CL(14:1(9Z)/15:0/15:1(9Z)/22:0); 1-MLCL(0:0/14:1(9Z)/15:0/15:1(9Z)); 2-MLCL(14:1(9Z)/15:0/15:1(9Z)/0:0); CDP-DG(14:1(9Z)/15:0); CDP-DG(15:1(9Z)/22:0); PA(14:1(9Z)/15:0); PGP(16:0/16:0); PG(16:0/16:0); Glycerone phosphate